One subsystem of Shewanella_sp__S7_bc7__testmultiplegenomes_RAST_fbamodel_SEED_model (TheMEMOLab/SalmonMicrobialGenomeAtlas_SMGA), a genome-scale metabolic model of Shewanella sp. S7: 9 reactions and 8 genes.
The model file names no subsystems; reactions are grouped by the subsystem or pathway that their identifiers have in BiGG, VMH, KEGG or MetaCyc, so a group may be only a fragment of its pathway.

reaction | equation | compartment | EC | gene rule | PMID
5-methyltetrahydrofolate:NADP+ oxidoreductase | NADP + 5-Methyltetrahydrofolate ⇌ NADPH + H+ + 5-10-Methylenetetrahydrofolate | cytosol_0 | 1.5.1.20 | Shewanella_sp._S7_bc7__testmultiplegenomes.RAST.CDS.3169 | -
5,10-methylenetetrahydrofolate:NADP+ oxidoreductase | NADP + 5-10-Methylenetetrahydrofolate ⇌ NADPH + 5-10-Methenyltetrahydrofolate | cytosol_0 | 1.5.1.5 | Shewanella_sp._S7_bc7__testmultiplegenomes.RAST.CDS.4249 | -
5,10-Methenyltetrahydrofolate 5-hydrolase(decyclizing) | H2O + 5-10-Methenyltetrahydrofolate ⇌ H+ + 10-Formyltetrahydrofolate | cytosol_0 | 3.5.4.9 | Shewanella_sp._S7_bc7__testmultiplegenomes.RAST.CDS.4249 | -
rxn03005 | 2 H+ + Tetrahydrofolate + N-Formyl-GAR ⇌ H2O + 5-10-Methenyltetrahydrofolate + GAR | cytosol_0 | 2.1.2.2 | Shewanella_sp._S7_bc7__testmultiplegenomes.RAST.CDS.4376 | -
S Aminomethyldihydrolipoylprotein 6S tetrahydrofolate aminomethyltransferase ammonia forming | H2O + 5-10-Methenyltetrahydrofolate ⇌ H+ + 5-Formyltetrahydrofolate | cytosol_0 | 2.1.2.10 | Shewanella_sp._S7_bc7__testmultiplegenomes.RAST.CDS.1294 | -
5-Formyltetrahydrofolate cyclo-ligase (ADP-forming) | ATP + 5-Formyltetrahydrofolate → ADP + Phosphate + 5-10-Methenyltetrahydrofolate | cytosol_0 | 6.3.3.2 | Shewanella_sp._S7_bc7__testmultiplegenomes.RAST.CDS.1795 | -
Formate:tetrahydrofolate ligase (ADP-forming) | ATP + Formate + Tetrahydrofolate → ADP + Phosphate + 10-Formyltetrahydrofolate | cytosol_0 | 6.3.4.3 | Shewanella_sp._S7_bc7__testmultiplegenomes.RAST.CDS.1921 | -
5,6,7,8-Tetrahydrofolate:NADP+ oxidoreductase | NADP + Tetrahydrofolate ⇌ NADPH + H+ + Dihydrofolate | cytosol_0 | 1.5.1.3 | Shewanella_sp._S7_bc7__testmultiplegenomes.RAST.CDS.1796 or Shewanella_sp._S7_bc7__testmultiplegenomes.RAST.CDS.3683 | -
Dihydrofolate:NADP+ oxidoreductase | NADP + Dihydrofolate ⇌ NADPH + H+ + Folate | cytosol_0 | 1.5.1.3 | Shewanella_sp._S7_bc7__testmultiplegenomes.RAST.CDS.1796 or Shewanella_sp._S7_bc7__testmultiplegenomes.RAST.CDS.3683 | -

Genes: Shewanella_sp._S7_bc7__testmultiplegenomes.RAST.CDS.3169, Shewanella_sp._S7_bc7__testmultiplegenomes.RAST.CDS.4249, Shewanella_sp._S7_bc7__testmultiplegenomes.RAST.CDS.1795, Shewanella_sp._S7_bc7__testmultiplegenomes.RAST.CDS.1921, Shewanella_sp._S7_bc7__testmultiplegenomes.RAST.CDS.4376, Shewanella_sp._S7_bc7__testmultiplegenomes.RAST.CDS.1294, Shewanella_sp._S7_bc7__testmultiplegenomes.RAST.CDS.1796, Shewanella_sp._S7_bc7__testmultiplegenomes.RAST.CDS.3683

Subsystem: One carbon pool by folate